A KEGG organism pathway
Organism: Streptomyces sp. TN58 (Prokaryotes > Bacteria > Actinomycetota > Streptomyces)
Genes are placed on KEGG's reference pathway by orthology. The organism may not use every step.

## Reactions
* UDP-glucose => UDP-glucuronate. UDP-glucose + H2O + 2 NAD+ <=> UDP-glucuronate + 2 NADH + 2 H+ (R00286, EC 1.1.1.22). Catalysed by UDPglucose 6-dehydrogenase: BSL84_13155.
* L-Gulonate <=> L-Gulono-1,4-lactone. L-Gulono-1,4-lactone + H2O <=> L-Gulonate (R02933, EC 3.1.1.17). Catalysed by gluconolactonase: BSL84_18430.
* D-Glucuronolactone <=> D-Glucarate. D-Glucuronolactone + NAD+ + 2 H2O <=> D-Glucarate + NADH + H+ (R02957, EC 1.2.1.3). Catalysed by aldehyde dehydrogenase (NAD+): BSL84_04130, BSL84_06000, BSL84_07330, BSL84_10360, BSL84_16070, BSL84_20785.
* 2,5-Dioxopentanoate <=> 2-Oxoglutarate. 2,5-Dioxopentanoate + NADP+ + H2O <=> 2-Oxoglutarate + NADPH + H+ (R00264, EC 1.2.1.3). Catalysed by aldehyde dehydrogenase (NAD+): BSL84_04130, BSL84_06000, BSL84_07330, BSL84_10360, BSL84_16070, BSL84_20785.

Name of this pathway: Ascorbate and aldarate metabolism - Streptomyces sp. TN58
KEGG pathway sttn00053
Class: Metabolism > Carbohydrate metabolism
